One subsystem of Path2Models BMID000000142754, a genome-scale metabolic model of Mycobacterium sp. MOTT36Y: 2 reactions and 2 genes.
The model assigns no subsystems; reactions are grouped by the KEGG pathway of their KEGG reaction, so a group may be only a fragment of its pathway. Arrows are two-way because the pipeline did not curate directions.

- H2O + 3-Chloro-2-methyldienelactone <=> H(+) + 3-chloro-2-methyl-maleylacetate in the intracellular. dienelactone hydrolase (EC 3.1.1.45), encoded by W7S_11760 or W7S_17400.
- H2O + 2-chloro-5-methyl-dienelactone <=> H(+) + 2-chloro-5-methyl-maleylacetate in the intracellular. dienelactone hydrolase (EC 3.1.1.-, 3.1.1.45), encoded by W7S_11760 or W7S_17400.

Genes: W7S_11760, W7S_17400

Subsystem: Toluene degradation